One subsystem of Burkholderia_pseudomallei_K96243_SEED_model (yw595/SEED), a genome-scale metabolic model of Burkholderia pseudomallei K96243: 8 reactions and 22 genes.

1. L-Isoleucine:2-oxoglutarate aminotransferase, EC 2.6.1.42
   2-Oxoglutarate + L-Isoleucine <=> L-Glutamate + 3MOP  (cytosol)
   Genes: (peg.1857) or (peg.3348)

2. rxn07434, EC 1.2.4.4
   TPP + H+ + 3MOP => CO2 + 2-Methyl-1-hydroxybutyl-TPP  (cytosol)
   Genes: peg.2318 and peg.2319

3. rxn07435, EC 1.2.4.4
   Lipoamide + 2-Methyl-1-hydroxybutyl-TPP <=> TPP + S-(2-Methylbutanoyl)-dihydrolipoamide-E  (cytosol)
   Genes: peg.2318 and peg.2319

4. (S)-2-methylbutanoyl-CoA:enzyme N6-(dihydrolipoyl)lysine, EC 2.3.1.168
   Dihydrolipoamide + 2-Methylbutyryl-CoA <=> CoA + S-(2-Methylbutanoyl)-dihydrolipoamide-E  (cytosol)
   Genes: peg.2317

5. (2S,3S)-3-hydroxy-2-methylbutanoyl-CoA:NAD+ oxidoreductase, EC 1.1.1.35
   NAD + 2-methyl-3-hydroxy-butyryl-CoA <=> NADH + H+ + 2-Methylacetoacetyl-CoA  (cytosol)
   Genes: peg.4076

6. Propanoyl-CoA:acetyl-CoA C-acyltransferase, EC 2.3.1.16
   Acetyl-CoA + Propionyl-CoA <=> CoA + 2-Methylacetoacetyl-CoA  (cytosol)
   Genes: (peg.2436) or (peg.2766) or (peg.4078) or (peg.4387) or (peg.4392)

7. (2S,3S)-3-Hydroxy-2-methylbutanoyl-CoA hydro-liase, EC 4.2.1.17
   2-methyl-3-hydroxy-butyryl-CoA <=> H2O + Tiglyl-CoA  (cytosol)
   Genes: (peg.2435) or (peg.2437) or (peg.2767) or (peg.2954) or (peg.3037) or (peg.3997) or (peg.4076) or (peg.981 and peg.982)

8. (S)-2-methylbutanoyl-CoA:oxygen 2,3-oxidoreductase, EC 1.3.99.2
   O2 + 2 2-Methylbutyryl-CoA => 2 H2O + 2 Tiglyl-CoA  (cytosol)
   Genes: (peg.1255) or (peg.2765) or (peg.845)

Genes: peg.1857, peg.3348, peg.4076, peg.2436, peg.2766, peg.4078, peg.4387, peg.4392, peg.2318, peg.2319, peg.2317, peg.2435, peg.2437, peg.2767, peg.2954, peg.3037, peg.3997, peg.981, peg.982, peg.1255, peg.2765, peg.845

Subsystem: Isoleucine degradation